Transport, periplasmatic in Escherichia coli p0305293 7 (part 6 of 6)
Subsystem of AGORA2 Escherichia coli p0305293 7, a genome-scale metabolic model of Escherichia coli p0305293 7, version 2.01. It holds 1133 reactions.

reaction | equation | compartment | EC | gene rule | PMID
Sb_Y (Intermediate Of M4) diffusion extracellular to periplasm | Sb_Y (Intermediate Of M4) [extracellular space] ⇌ Sb_Y (Intermediate Of M4) [periplasm] | several | - | - | -
SCH 488128 diffusion extracellular to periplasm | SCH 488128 [extracellular space] ⇌ SCH 488128 [periplasm] | several | - | - | -
Glucuronate transport in via proton symport SCH 488128, periplasmatic | H+ [periplasm] + SCH 488128 [periplasm] → H+ [cytosol] + SCH 488128 [cytosol] | several | - | - | -
SCH 57871 Glucuronide diffusion extracellular to periplasm | SCH 57871 Glucuronide [extracellular space] ⇌ SCH 57871 Glucuronide [periplasm] | several | - | - | -
Glucuronate transport in via proton symport SCH 57871 Glucuronide, periplasmatic | H+ [periplasm] + SCH 57871 Glucuronide [periplasm] → H+ [cytosol] + SCH 57871 Glucuronide [cytosol] | several | - | - | -
beta-glucuronidase reaction product export SCH 57871, periplasmatic | SCH 57871 [cytosol] → SCH 57871 [periplasm] | several | - | - | -
SCH 57871 diffusion extracellular to periplasm | SCH 57871 [extracellular space] ⇌ SCH 57871 [periplasm] | several | - | - | -
selenite diffusion extracellular to periplasm | selenite [extracellular space] ⇌ selenite [periplasm] | several | - | - | -
selenate diffusion extracellular to periplasm | selenate [extracellular space] ⇌ selenate [periplasm] | several | - | - | -
D-serine diffusion extracellular to periplasm | D-serine [extracellular space] ⇌ D-serine [periplasm] | several | - | - | -
d_Serine transport via proton symport, periplasmatic | H+ [periplasm] + D-serine [periplasm] ⇌ H+ [cytosol] + D-serine [cytosol] | several | - | - | -
L-serine diffusion extracellular to periplasm | L-serine [extracellular space] ⇌ L-serine [periplasm] | several | - | - | -
Major Facilitator (Mfs) Tcdb:2.A.18.8.1, periplasmatic | H+ [periplasm] + L-serine [periplasm] → H+ [cytosol] + L-serine [cytosol] | several | - | - | -
Major Facilitator (Mfs) Tcdb:2.A.1.44.1, periplasmatic | L-serine [periplasm] ⇌ L-serine [cytosol] | several | - | - | -
Nw 1689 Acyl Glucuronide diffusion extracellular to periplasm | Nw 1689 Acyl Glucuronide [extracellular space] ⇌ Nw 1689 Acyl Glucuronide [periplasm] | several | - | - | -
Glucuronate transport in via proton symport Nw 1689 Acyl Glucuronide, periplasmatic | H+ [periplasm] + Nw 1689 Acyl Glucuronide [periplasm] → H+ [cytosol] + Nw 1689 Acyl Glucuronide [cytosol] | several | - | - | -
beta-glucuronidase reaction product export Nw 1689 (N-Dealkylated Safinamide), periplasmatic | Nw 1689 (N-Dealkylated Safinamide) [cytosol] → Nw 1689 (N-Dealkylated Safinamide) [periplasm] | several | - | - | -
Nw 1689 (N-Dealkylated Safinamide) diffusion extracellular to periplasm | Nw 1689 (N-Dealkylated Safinamide) [extracellular space] ⇌ Nw 1689 (N-Dealkylated Safinamide) [periplasm] | several | - | - | -
Sulfathiazole Glucuronide diffusion extracellular to periplasm | Sulfathiazole Glucuronide [extracellular space] ⇌ Sulfathiazole Glucuronide [periplasm] | several | - | - | -
Glucuronate transport in via proton symport Sulfathiazole Glucuronide, periplasmatic | H+ [periplasm] + Sulfathiazole Glucuronide [periplasm] → H+ [cytosol] + Sulfathiazole Glucuronide [cytosol] | several | - | - | -
beta-glucuronidase reaction product export Sulfathiazole, periplasmatic | Sulfathiazole [cytosol] → Sulfathiazole [periplasm] | several | - | - | -
Sulfathiazole diffusion extracellular to periplasm | Sulfathiazole [extracellular space] ⇌ Sulfathiazole [periplasm] | several | - | - | -
Siroheme diffusion extracellular to periplasm | Siroheme [extracellular space] ⇌ Siroheme [periplasm] | several | - | - | -
Siroheme transport via ABC system, periplasmatic | ATP [cytosol] + H2O [cytosol] + Siroheme [periplasm] → ADP [cytosol] + H+ [cytosol] + phosphate [cytosol] + Siroheme [cytosol] | several | - | - | -
simvastatin-acyl-glucuronide diffusion extracellular to periplasm | simvastatin-acyl-glucuronide [extracellular space] ⇌ simvastatin-acyl-glucuronide [periplasm] | several | - | - | -
Glucuronate transport in via proton symport simvastatin-acyl-glucuronide, periplasmatic | H+ [periplasm] + simvastatin-acyl-glucuronide [periplasm] → H+ [cytosol] + simvastatin-acyl-glucuronide [cytosol] | several | - | - | -
2-Sulfamoylacetylphenol Glucuronide diffusion extracellular to periplasm | 2-Sulfamoylacetylphenol Glucuronide [extracellular space] ⇌ 2-Sulfamoylacetylphenol Glucuronide [periplasm] | several | - | - | -
Glucuronate transport in via proton symport 2-Sulfamoylacetylphenol Glucuronide, periplasmatic | H+ [periplasm] + 2-Sulfamoylacetylphenol Glucuronide [periplasm] → H+ [cytosol] + 2-Sulfamoylacetylphenol Glucuronide [cytosol] | several | - | - | -
beta-glucuronidase reaction product export 2-Sulfamoylacetylphenol, periplasmatic | 2-Sulfamoylacetylphenol [cytosol] → 2-Sulfamoylacetylphenol [periplasm] | several | - | - | -
2-Sulfamoylacetylphenol diffusion extracellular to periplasm | 2-Sulfamoylacetylphenol [extracellular space] ⇌ 2-Sulfamoylacetylphenol [periplasm] | several | - | - | -
beta-glucuronidase reaction product export simvastatin dihydroxy acid form, periplasmatic | simvastatin dihydroxy acid form [cytosol] → simvastatin dihydroxy acid form [periplasm] | several | - | - | -
simvastatin dihydroxy acid form diffusion extracellular to periplasm | simvastatin dihydroxy acid form [extracellular space] ⇌ simvastatin dihydroxy acid form [periplasm] | several | - | - | -
SN38 glucuronide diffusion extracellular to periplasm | SN38 glucuronide [extracellular space] ⇌ SN38 glucuronide [periplasm] | several | - | - | -
Glucuronate transport in via proton symport SN38 glucuronide, periplasmatic | H+ [periplasm] + SN38 glucuronide [periplasm] → H+ [cytosol] + SN38 glucuronide [cytosol] | several | - | - | -
beta-glucuronidase reaction product export SN-38 (active metabolite of irinotecan), periplasmatic | SN-38 [cytosol] → SN-38 [periplasm] | several | - | - | -
SN-38 diffusion extracellular to periplasm | SN-38 [extracellular space] ⇌ SN-38 [periplasm] | several | - | - | -
sulfate diffusion extracellular to periplasm | sulfate [extracellular space] ⇌ sulfate [periplasm] | several | - | - | -
sulfate transport in via proton symport, periplasmatic | H+ [periplasm] + sulfate [periplasm] ⇌ H+ [cytosol] + sulfate [cytosol] | several | - | - | -
sulfate transport via ABC system, periplasmatic | ATP [cytosol] + H2O [cytosol] + sulfate [periplasm] → ADP [cytosol] + H+ [cytosol] + phosphate [cytosol] + sulfate [cytosol] | several | 3.6.3.25 | - | -
Spermidine diffusion extracellular to periplasm | Spermidine [extracellular space] ⇌ Spermidine [periplasm] | several | - | - | -
spermidine transport via ABC system, periplasmatic | ATP [cytosol] + H2O [cytosol] + Spermidine [periplasm] → ADP [cytosol] + H+ [cytosol] + phosphate [cytosol] + Spermidine [cytosol] | several | 3.6.3.31 | - | -
Sulfinpyrazone Glucuronide diffusion extracellular to periplasm | Sulfinpyrazone Glucuronide [extracellular space] ⇌ Sulfinpyrazone Glucuronide [periplasm] | several | - | - | -
Glucuronate transport in via proton symport Sulfinpyrazone Glucuronide, periplasmatic | H+ [periplasm] + Sulfinpyrazone Glucuronide [periplasm] → H+ [cytosol] + Sulfinpyrazone Glucuronide [cytosol] | several | - | - | -
Sulfinpyrazone Sulfone Glucuronide diffusion extracellular to periplasm | Sulfinpyrazone Sulfone Glucuronide [extracellular space] ⇌ Sulfinpyrazone Sulfone Glucuronide [periplasm] | several | - | - | -
Glucuronate transport in via proton symport Sulfinpyrazone Sulfone Glucuronide, periplasmatic | H+ [periplasm] + Sulfinpyrazone Sulfone Glucuronide [periplasm] → H+ [cytosol] + Sulfinpyrazone Sulfone Glucuronide [cytosol] | several | - | - | -
beta-glucuronidase reaction product export Sulfinpyrazone Sulfone, periplasmatic | Sulfinpyrazone Sulfone [cytosol] → Sulfinpyrazone Sulfone [periplasm] | several | - | - | -
Sulfinpyrazone Sulfone diffusion extracellular to periplasm | Sulfinpyrazone Sulfone [extracellular space] ⇌ Sulfinpyrazone Sulfone [periplasm] | several | - | - | -
beta-glucuronidase reaction product export Sulfinpyrazone, periplasmatic | Sulfinpyrazone [cytosol] → Sulfinpyrazone [periplasm] | several | - | - | -
Sulfinpyrazone diffusion extracellular to periplasm | Sulfinpyrazone [extracellular space] ⇌ Sulfinpyrazone [periplasm] | several | - | - | -
Sitagliptin M3 (Ether Glucuronide Conjugate Of A Hydroxylated Derivative) diffusion extracellular to periplasm | Sitagliptin M3 (Ether Glucuronide Conjugate Of A Hydroxylated Derivative) [extracellular space] ⇌ Sitagliptin M3 (Ether Glucuronide Conjugate Of A Hydroxylated Derivative) [periplasm] | several | - | - | -
Glucuronate transport in via proton symport Sitagliptin M3 (Ether Glucuronide Conjugate Of A Hydroxylated Derivative), periplasm... <Preview truncated at 128 characters> | H+ [periplasm] + Sitagliptin M3 (Ether Glucuronide Conjugate Of A Hydroxylated Derivative) [periplasm] → H+ [cytosol] + Sitagliptin M3 (Ether Glucuronide Conjugate Of A Hydroxylated Derivative) [cytosol] | several | - | - | -
Sitagliptin M4 (N-Carbomyl Glucuronide Conjugate) diffusion extracellular to periplasm | Sitagliptin M4 (N-Carbomyl Glucuronide Conjugate) [extracellular space] ⇌ Sitagliptin M4 (N-Carbomyl Glucuronide Conjugate) [periplasm] | several | - | - | -
Glucuronate transport in via proton symport Sitagliptin M4 (N-Carbomyl Glucuronide Conjugate), periplasmatic | H+ [periplasm] + Sitagliptin M4 (N-Carbomyl Glucuronide Conjugate) [periplasm] → H+ [cytosol] + Sitagliptin M4 (N-Carbomyl Glucuronide Conjugate) [cytosol] | several | - | - | -
beta-glucuronidase reaction product export Sitagliptin, periplasmatic | Sitagliptin [cytosol] → Sitagliptin [periplasm] | several | - | - | -
Sitagliptin diffusion extracellular to periplasm | Sitagliptin [extracellular space] ⇌ Sitagliptin [periplasm] | several | - | - | -
Sucrose diffusion extracellular to periplasm | Sucrose [extracellular space] ⇌ Sucrose [periplasm] | several | - | - | -
sucrose transport via PEP:Pyr PTS, periplasmatic | Phosphoenolpyruvate [cytosol] + Sucrose [periplasm] → Pyruvate [cytosol] + Sucrose 6-phosphate [cytosol] | several | - | - | -
sulfoacetate diffusion extracellular to periplasm | sulfoacetate [extracellular space] ⇌ sulfoacetate [periplasm] | several | - | - | -
sulfoacetate transport via ABC system, periplasmatic | ATP [cytosol] + H2O [cytosol] + sulfoacetate [periplasm] → ADP [cytosol] + H+ [cytosol] + phosphate [cytosol] + sulfoacetate [cytosol] | several | - | - | -
S-4-Hydroxywarfarin Glucuronate diffusion extracellular to periplasm | S-4-Hydroxywarfarin Glucuronate [extracellular space] ⇌ S-4-Hydroxywarfarin Glucuronate [periplasm] | several | - | - | -
Glucuronate transport in via proton symport S-4-Hydroxywarfarin Glucuronate, periplasmatic | S-4-Hydroxywarfarin Glucuronate [periplasm] + H+ [periplasm] → S-4-Hydroxywarfarin Glucuronate [cytosol] + H+ [cytosol] | several | - | - | -
beta-glucuronidase reaction product export S-4-Hydroxywarfarin, periplasmatic | S-4-Hydroxywarfarin [cytosol] → S-4-Hydroxywarfarin [periplasm] | several | - | - | -
S-4-Hydroxywarfarin diffusion extracellular to periplasm | S-4-Hydroxywarfarin [extracellular space] ⇌ S-4-Hydroxywarfarin [periplasm] | several | - | - | -
S-6-Hydroxywarfarin Glucuronate diffusion extracellular to periplasm | S-6-Hydroxywarfarin Glucuronate [extracellular space] ⇌ S-6-Hydroxywarfarin Glucuronate [periplasm] | several | - | - | -
Glucuronate transport in via proton symport S-6-Hydroxywarfarin Glucuronate, periplasmatic | S-6-Hydroxywarfarin Glucuronate [periplasm] + H+ [periplasm] → S-6-Hydroxywarfarin Glucuronate [cytosol] + H+ [cytosol] | several | - | - | -
beta-glucuronidase reaction product export S-6-Hydroxywarfarin, periplasmatic | S-6-Hydroxywarfarin [cytosol] → S-6-Hydroxywarfarin [periplasm] | several | - | - | -
S-6-Hydroxywarfarin diffusion extracellular to periplasm | S-6-Hydroxywarfarin [extracellular space] ⇌ S-6-Hydroxywarfarin [periplasm] | several | - | - | -
D-Tagaturonate diffusion extracellular to periplasm | D-Tagaturonate [extracellular space] ⇌ D-Tagaturonate [periplasm] | several | - | - | -
D-Tagaturonate transport via ABC system, periplasmatic | ATP [cytosol] + H2O [cytosol] + D-Tagaturonate [periplasm] → ADP [cytosol] + H+ [cytosol] + phosphate [cytosol] + D-Tagaturonate [cytosol] | several | - | - | -
N-(2-Methyl-3-Chlorophenyl)-Anthranilic Acid diffusion extracellular to periplasm | N-(2-Methyl-3-Chlorophenyl)-Anthranilic Acid [extracellular space] ⇌ N-(2-Methyl-3-Chlorophenyl)-Anthranilic Acid [periplasm] | several | - | - | -
Glucuronate transport in via proton symport N-(2-Methyl-3-Chlorophenyl)-Anthranilic Acid, periplasmatic | H+ [periplasm] + N-(2-Methyl-3-Chlorophenyl)-Anthranilic Acid [periplasm] → H+ [cytosol] + N-(2-Methyl-3-Chlorophenyl)-Anthranilic Acid [cytosol] | several | - | - | -
Taurine diffusion extracellular to periplasm | Taurine [extracellular space] ⇌ Taurine [periplasm] | several | - | - | -
taurine transport via ABC system, periplasmatic | ATP [cytosol] + H2O [cytosol] + Taurine [periplasm] → ADP [cytosol] + H+ [cytosol] + phosphate [cytosol] + Taurine [cytosol] | several | 3.6.3.36 | - | -
Troglitazone Glucuronide diffusion extracellular to periplasm | Troglitazone Glucuronide [extracellular space] ⇌ Troglitazone Glucuronide [periplasm] | several | - | - | -
Glucuronate transport in via proton symport Troglitazone Glucuronide, periplasmatic | H+ [periplasm] + Troglitazone Glucuronide [periplasm] → H+ [cytosol] + Troglitazone Glucuronide [cytosol] | several | - | - | -
beta-glucuronidase reaction product export Troglitazone, periplasmatic | Troglitazone [cytosol] → Troglitazone [periplasm] | several | - | - | -
Troglitazone diffusion extracellular to periplasm | Troglitazone [extracellular space] ⇌ Troglitazone [periplasm] | several | - | - | -
Tetrahydrofolate secretion, periplasmatic | 5,6,7,8-Tetrahydrofolate [cytosol] → 5,6,7,8-Tetrahydrofolate [periplasm] | several | - | - | -
5,6,7,8-Tetrahydrofolate diffusion extracellular to periplasm | 5,6,7,8-Tetrahydrofolate [extracellular space] ⇌ 5,6,7,8-Tetrahydrofolate [periplasm] | several | - | - | -
Thiamin diffusion extracellular to periplasm | Thiamin [extracellular space] ⇌ Thiamin [periplasm] | several | - | - | -
thiamine transport via ABC system, periplasmatic | ATP [cytosol] + H2O [cytosol] + Thiamin [periplasm] → ADP [cytosol] + H+ [cytosol] + phosphate [cytosol] + Thiamin [cytosol] | several | - | - | -
Thiamine export via diffusion, periplasmatic | Thiamin [cytosol] → Thiamin [periplasm] | several | - | - | -
L-threonine diffusion extracellular to periplasm | L-threonine [extracellular space] ⇌ L-threonine [periplasm] | several | - | - | -
L-threonine reversible transport via proton symport, periplasmatic | H+ [periplasm] + L-threonine [periplasm] ⇌ H+ [cytosol] + L-threonine [cytosol] | several | - | - | -
beta-glucuronidase reaction product export thiomethyl-sulphoxide-conjugate-acetaminophen, periplasmatic | thiomethyl-sulphoxide-conjugate-acetaminophen [cytosol] → thiomethyl-sulphoxide-conjugate-acetaminophen [periplasm] | several | - | - | -
thiomethyl-sulphoxide-conjugate-acetaminophen diffusion extracellular to periplasm | thiomethyl-sulphoxide-conjugate-acetaminophen [extracellular space] ⇌ thiomethyl-sulphoxide-conjugate-acetaminophen [periplasm] | several | - | - | -
Thymidine diffusion extracellular to periplasm | Thymidine [extracellular space] ⇌ Thymidine [periplasm] | several | - | - | -
Thymidine Transport in via Proton Symport Reversible, periplasmatic | H+ [periplasm] + Thymidine [periplasm] ⇌ H+ [cytosol] + Thymidine [cytosol] | several | - | - | -
Thymidine Transport in via Sodium Symport, periplasmatic | Sodium [periplasm] + Thymidine [periplasm] → Sodium [cytosol] + Thymidine [cytosol] | several | - | - | -
beta-glucuronidase reaction product export Tolfenamic Acid 1A, periplasmatic | Tolfenamic Acid 1A [cytosol] → Tolfenamic Acid 1A [periplasm] | several | - | - | -
Tolfenamic Acid 1A diffusion extracellular to periplasm | Tolfenamic Acid 1A [extracellular space] ⇌ Tolfenamic Acid 1A [periplasm] | several | - | - | -
beta-glucuronidase reaction product export Tolfenamic Acid 1B, periplasmatic | Tolfenamic Acid 1B [cytosol] → Tolfenamic Acid 1B [periplasm] | several | - | - | -
Tolfenamic Acid 1B diffusion extracellular to periplasm | Tolfenamic Acid 1B [extracellular space] ⇌ Tolfenamic Acid 1B [periplasm] | several | - | - | -
beta-glucuronidase reaction product export Tolfenamic Acid 1X, periplasmatic | Tolfenamic Acid 1X [cytosol] → Tolfenamic Acid 1X [periplasm] | several | - | - | -
Tolfenamic Acid 1X diffusion extracellular to periplasm | Tolfenamic Acid 1X [extracellular space] ⇌ Tolfenamic Acid 1X [periplasm] | several | - | - | -
beta-glucuronidase reaction product export Tolfenamic Acid 2A, periplasmatic | Tolfenamic Acid 2A [cytosol] → Tolfenamic Acid 2A [periplasm] | several | - | - | -
Tolfenamic Acid 2A diffusion extracellular to periplasm | Tolfenamic Acid 2A [extracellular space] ⇌ Tolfenamic Acid 2A [periplasm] | several | - | - | -
beta-glucuronidase reaction product export Tolfenamic Acid 2, periplasmatic | Tolfenamic Acid 2 [cytosol] → Tolfenamic Acid 2 [periplasm] | several | - | - | -
Tolfenamic Acid 2 diffusion extracellular to periplasm | Tolfenamic Acid 2 [extracellular space] ⇌ Tolfenamic Acid 2 [periplasm] | several | - | - | -
beta-glucuronidase reaction product export Tolfenamic Acid 3, periplasmatic | Tolfenamic Acid 3 [cytosol] → Tolfenamic Acid 3 [periplasm] | several | - | - | -
Tolfenamic Acid 3 diffusion extracellular to periplasm | Tolfenamic Acid 3 [extracellular space] ⇌ Tolfenamic Acid 3 [periplasm] | several | - | - | -
beta-glucuronidase reaction product export Tolfenamic Acid 4, periplasmatic | Tolfenamic Acid 4 [cytosol] → Tolfenamic Acid 4 [periplasm] | several | - | - | -
Tolfenamic Acid 4 diffusion extracellular to periplasm | Tolfenamic Acid 4 [extracellular space] ⇌ Tolfenamic Acid 4 [periplasm] | several | - | - | -
N-(2-Hydroxymethyl-3-Chlorophenyl)-Anthranilic Acid  diffusion extracellular to periplasm | N-(2-Hydroxymethyl-3-Chlorophenyl)-Anthranilic Acid [extracellular space] ⇌ N-(2-Hydroxymethyl-3-Chlorophenyl)-Anthranilic Acid [periplasm] | several | - | - | -
Glucuronate transport in via proton symport N-(2-Hydroxymethyl-3-Chlorophenyl)-Anthranilic Acid, periplasmatic | H+ [periplasm] + N-(2-Hydroxymethyl-3-Chlorophenyl)-Anthranilic Acid [periplasm] → H+ [cytosol] + N-(2-Hydroxymethyl-3-Chlorophenyl)-Anthranilic Acid [cytosol] | several | - | - | -
N-(2-Hydroxymethyl-3-Chloro-4-Hydroxyphenyl)-Anthranilic Acid  diffusion extracellular to periplasm | N-(2-Hydroxymethyl-3-Chloro-4-Hydroxyphenyl)-Anthranilic Acid [extracellular space] ⇌ N-(2-Hydroxymethyl-3-Chloro-4-Hydroxyphenyl)-Anthranilic Acid [periplasm] | several | - | - | -
Glucuronate transport in via proton symport N-(2-Hydroxymethyl-3-Chloro-4-Hydroxyphenyl)-Anthranilic Acid, periplasmatic | H+ [periplasm] + N-(2-Hydroxymethyl-3-Chloro-4-Hydroxyphenyl)-Anthranilic Acid [periplasm] → H+ [cytosol] + N-(2-Hydroxymethyl-3-Chloro-4-Hydroxyphenyl)-Anthranilic Acid [cytosol] | several | - | - | -
N-(2-Formyl-3-Chlorophenyl) Anthranilic Acid  diffusion extracellular to periplasm | N-(2-Formyl-3-Chlorophenyl) Anthranilic Acid [extracellular space] ⇌ N-(2-Formyl-3-Chlorophenyl) Anthranilic Acid [periplasm] | several | - | - | -
Glucuronate transport in via proton symport N-(2-Formyl-3-Chlorophenyl) Anthranilic Acid, periplasmatic | H+ [periplasm] + N-(2-Formyl-3-Chlorophenyl) Anthranilic Acid [periplasm] → H+ [cytosol] + N-(2-Formyl-3-Chlorophenyl) Anthranilic Acid [cytosol] | several | - | - | -
Tolfenamic Acid M4A diffusion extracellular to periplasm | Tolfenamic Acid M4A [extracellular space] ⇌ Tolfenamic Acid M4A [periplasm] | several | - | - | -
Glucuronate transport in via proton symport Tolfenamic Acid M4A, periplasmatic | H+ [periplasm] + Tolfenamic Acid M4A [periplasm] → H+ [cytosol] + Tolfenamic Acid M4A [cytosol] | several | - | - | -
N-(2-Methyl-3- Chloro-4-Hydroxyphenyl)-Anthranilic Acid  diffusion extracellular to periplasm | N-(2-Methyl-3- Chloro-4-Hydroxyphenyl)-Anthranilic Acid [extracellular space] ⇌ N-(2-Methyl-3- Chloro-4-Hydroxyphenyl)-Anthranilic Acid [periplasm] | several | - | - | -
Glucuronate transport in via proton symport N-(2-Methyl-3- Chloro-4-Hydroxyphenyl)-Anthranilic Acid, periplasmatic | H+ [periplasm] + N-(2-Methyl-3- Chloro-4-Hydroxyphenyl)-Anthranilic Acid [periplasm] → H+ [cytosol] + N-(2-Methyl-3- Chloro-4-Hydroxyphenyl)-Anthranilic Acid [cytosol] | several | - | - | -
Tolfenamic Acid M5A diffusion extracellular to periplasm | Tolfenamic Acid M5A [extracellular space] ⇌ Tolfenamic Acid M5A [periplasm] | several | - | - | -
Glucuronate transport in via proton symport Tolfenamic Acid M5A, periplasmatic | H+ [periplasm] + Tolfenamic Acid M5A [periplasm] → H+ [cytosol] + Tolfenamic Acid M5A [cytosol] | several | - | - | -
Tolfenamic Acid M5B diffusion extracellular to periplasm | Tolfenamic Acid M5B [extracellular space] ⇌ Tolfenamic Acid M5B [periplasm] | several | - | - | -
Glucuronate transport in via proton symport Tolfenamic Acid M5B, periplasmatic | H+ [periplasm] + Tolfenamic Acid M5B [periplasm] → H+ [cytosol] + Tolfenamic Acid M5B [cytosol] | several | - | - | -
N-(2-Methyl-3-Chloro-5-Hydroxyphenyl)-Anthranilic Acid  diffusion extracellular to periplasm | N-(2-Methyl-3-Chloro-5-Hydroxyphenyl)-Anthranilic Acid [extracellular space] ⇌ N-(2-Methyl-3-Chloro-5-Hydroxyphenyl)-Anthranilic Acid [periplasm] | several | - | - | -
Glucuronate transport in via proton symport N-(2-Methyl-3-Chloro-5-Hydroxyphenyl)-Anthranilic Acid, periplasmatic | H+ [periplasm] + N-(2-Methyl-3-Chloro-5-Hydroxyphenyl)-Anthranilic Acid [periplasm] → H+ [cytosol] + N-(2-Methyl-3-Chloro-5-Hydroxyphenyl)-Anthranilic Acid [cytosol] | several | - | - | -
beta-glucuronidase reaction product export N-(2-Methyl-3-Chloro-5-Hydroxyphenyl)-Anthranilic Acid, periplasmatic | N-(2-Methyl-3-Chloro-5-Hydroxyphenyl)-Anthranilic Acid [cytosol] → N-(2-Methyl-3-Chloro-5-Hydroxyphenyl)-Anthranilic Acid [periplasm] | several | - | - | -
N-(2-Carboxy-3-Chlorophenyl)-Anthranilic Acid  diffusion extracellular to periplasm | N-(2-Carboxy-3-Chlorophenyl)-Anthranilic Acid [extracellular space] ⇌ N-(2-Carboxy-3-Chlorophenyl)-Anthranilic Acid [periplasm] | several | - | - | -
Glucuronate transport in via proton symport N-(2-Carboxy-3-Chlorophenyl)-Anthranilic Acid, periplasmatic | H+ [periplasm] + N-(2-Carboxy-3-Chlorophenyl)-Anthranilic Acid [periplasm] → H+ [cytosol] + N-(2-Carboxy-3-Chlorophenyl)-Anthranilic Acid [cytosol] | several | - | - | -
N-(2-Methyl-3-Chloro-4-Metoxyphenyl)-Anthranilic Acid  diffusion extracellular to periplasm | N-(2-Methyl-3-Chloro-4-Metoxyphenyl)-Anthranilic Acid [extracellular space] ⇌ N-(2-Methyl-3-Chloro-4-Metoxyphenyl)-Anthranilic Acid [periplasm] | several | - | - | -
Glucuronate transport in via proton symport N-(2-Methyl-3-Chloro-4-Metoxyphenyl)-Anthranilic Acid, periplasmatic | H+ [periplasm] + N-(2-Methyl-3-Chloro-4-Metoxyphenyl)-Anthranilic Acid [periplasm] → H+ [cytosol] + N-(2-Methyl-3-Chloro-4-Metoxyphenyl)-Anthranilic Acid [cytosol] | several | - | - | -
beta-glucuronidase reaction product export Tolfenamic Acid, periplasmatic | Tolfenamic Acid [cytosol] → Tolfenamic Acid [periplasm] | several | - | - | -
Tolfenamic Acid diffusion extracellular to periplasm | Tolfenamic Acid [extracellular space] ⇌ Tolfenamic Acid [periplasm] | several | - | - | -
Telmisartan Glucuronide diffusion extracellular to periplasm | Telmisartan Glucuronide [extracellular space] ⇌ Telmisartan Glucuronide [periplasm] | several | - | - | -
Glucuronate transport in via proton symport Telmisartan Glucuronide, periplasmatic | H+ [periplasm] + Telmisartan Glucuronide [periplasm] → H+ [cytosol] + Telmisartan Glucuronide [cytosol] | several | - | - | -
beta-glucuronidase reaction product export Telmisartan, periplasmatic | Telmisartan [cytosol] → Telmisartan [periplasm] | several | - | - | -
Telmisartan diffusion extracellular to periplasm | Telmisartan [extracellular space] ⇌ Telmisartan [periplasm] | several | - | - | -
beta-glucuronidase reaction product export thiomethyl-conjugate-acetaminophen, periplasmatic | thiomethyl-conjugate-acetaminophen [cytosol] → thiomethyl-conjugate-acetaminophen [periplasm] | several | - | - | -
thiomethyl-conjugate-acetaminophen diffusion extracellular to periplasm | thiomethyl-conjugate-acetaminophen [extracellular space] ⇌ thiomethyl-conjugate-acetaminophen [periplasm] | several | - | - | -
Trimethylamine N-oxide diffusion extracellular to periplasm | Trimethylamine N-oxide [extracellular space] ⇌ Trimethylamine N-oxide [periplasm] | several | - | - | -
trimethylamine diffusion extracellular to periplasm | trimethylamine [extracellular space] ⇌ trimethylamine [periplasm] | several | - | - | -
Tolcapone N-Acetyl Amino Glucuronide diffusion extracellular to periplasm | Tolcapone N-Acetyl Amino Glucuronide [extracellular space] ⇌ Tolcapone N-Acetyl Amino Glucuronide [periplasm] | several | - | - | -
Glucuronate transport in via proton symport Tolcapone N-Acetyl Amino Glucuronide, periplasmatic | H+ [periplasm] + Tolcapone N-Acetyl Amino Glucuronide [periplasm] → H+ [cytosol] + Tolcapone N-Acetyl Amino Glucuronide [cytosol] | several | - | - | -
beta-glucuronidase reaction product export Tolcapone N-Acetyl Amino Metabolite, periplasmatic | Tolcapone N-Acetyl Amino Metabolite [cytosol] → Tolcapone N-Acetyl Amino Metabolite [periplasm] | several | - | - | -
Tolcapone N-Acetyl Amino Metabolite diffusion extracellular to periplasm | Tolcapone N-Acetyl Amino Metabolite [extracellular space] ⇌ Tolcapone N-Acetyl Amino Metabolite [periplasm] | several | - | - | -
Tolcapone Amine Glucuronide diffusion extracellular to periplasm | Tolcapone Amine Glucuronide [extracellular space] ⇌ Tolcapone Amine Glucuronide [periplasm] | several | - | - | -
Glucuronate transport in via proton symport Tolcapone Amine Glucuronide, periplasmatic | H+ [periplasm] + Tolcapone Amine Glucuronide [periplasm] → H+ [cytosol] + Tolcapone Amine Glucuronide [cytosol] | several | - | - | -
beta-glucuronidase reaction product export Tolcapone Amine Derivative, periplasmatic | Tolcapone Amine Derivative [cytosol] → Tolcapone Amine Derivative [periplasm] | several | - | - | -
Tolcapone Amine Derivative diffusion extracellular to periplasm | Tolcapone Amine Derivative [extracellular space] ⇌ Tolcapone Amine Derivative [periplasm] | several | - | - | -
Tolcapone 3-Beta-D-Glucuronide diffusion extracellular to periplasm | Tolcapone 3-Beta-D-Glucuronide [extracellular space] ⇌ Tolcapone 3-Beta-D-Glucuronide [periplasm] | several | - | - | -
Glucuronate transport in via proton symport Tolcapone 3-Beta-D-Glucuronide, periplasmatic | H+ [periplasm] + Tolcapone 3-Beta-D-Glucuronide [periplasm] → H+ [cytosol] + Tolcapone 3-Beta-D-Glucuronide [cytosol] | several | - | - | -
beta-glucuronidase reaction product export Tolcapone?Ñ?è, periplasmatic | Tolcapone [cytosol] → Tolcapone [periplasm] | several | - | - | -
Tolcapone?Ñ?è diffusion extracellular to periplasm | Tolcapone [extracellular space] ⇌ Tolcapone [periplasm] | several | - | - | -
beta-glucuronidase reaction product export Tempol Hydroxylamine, periplasmatic | Tempol Hydroxylamine [cytosol] → Tempol Hydroxylamine [periplasm] | several | - | - | -
Tempol Hydroxylamine diffusion extracellular to periplasm | Tempol Hydroxylamine [extracellular space] ⇌ Tempol Hydroxylamine [periplasm] | several | - | - | -
Tempol 1-O-Glucuronide And 4-O-Glucoside diffusion extracellular to periplasm | Tempol 1-O-Glucuronide And 4-O-Glucoside [extracellular space] ⇌ Tempol 1-O-Glucuronide And 4-O-Glucoside [periplasm] | several | - | - | -
Glucuronate transport in via proton symport Tempol 1-O-Glucuronide And 4-O-Glucoside, periplasmatic | H+ [periplasm] + Tempol 1-O-Glucuronide And 4-O-Glucoside [periplasm] → H+ [cytosol] + Tempol 1-O-Glucuronide And 4-O-Glucoside [cytosol] | several | - | - | -
Tempol 4-O-Glucuronide diffusion extracellular to periplasm | Tempol 4-O-Glucuronide [extracellular space] ⇌ Tempol 4-O-Glucuronide [periplasm] | several | - | - | -
Glucuronate transport in via proton symport Tempol 4-O-Glucuronide, periplasmatic | H+ [periplasm] + Tempol 4-O-Glucuronide [periplasm] → H+ [cytosol] + Tempol 4-O-Glucuronide [cytosol] | several | - | - | -
beta-glucuronidase reaction product export Tempol 4-O-Glucoside, periplasmatic | Tempol 4-O-Glucoside [cytosol] → Tempol 4-O-Glucoside [periplasm] | several | - | - | -
Tempol 4-O-Glucoside diffusion extracellular to periplasm | Tempol 4-O-Glucoside [extracellular space] ⇌ Tempol 4-O-Glucoside [periplasm] | several | - | - | -
Trehalose diffusion extracellular to periplasm | Trehalose [extracellular space] ⇌ Trehalose [periplasm] | several | - | - | -
trehalose transport via PEP:Pyr PTS, periplasmatic | Phosphoenolpyruvate [cytosol] + Trehalose [periplasm] → Pyruvate [cytosol] + alpha,alpha-Trehalose 6-phosphate [cytosol] | several | 2.7.1.69 | - | -
L-tryptophan diffusion extracellular to periplasm | L-tryptophan [extracellular space] ⇌ L-tryptophan [periplasm] | several | - | - | -
L-tryptophan reversible transport via proton symport, periplasmatic | H+ [periplasm] + L-tryptophan [periplasm] ⇌ H+ [cytosol] + L-tryptophan [cytosol] | several | - | - | -
thiomethyl-sulphoxide-acetaminophen-glucuronide diffusion extracellular to periplasm | thiomethyl-sulphoxide-acetaminophen-glucuronide [extracellular space] ⇌ thiomethyl-sulphoxide-acetaminophen-glucuronide [periplasm] | several | - | - | -
Glucuronate transport in via proton symport thiomethyl-sulphoxide-acetaminophen-glucuronide, periplasmatic | H+ [periplasm] + thiomethyl-sulphoxide-acetaminophen-glucuronide [periplasm] → H+ [cytosol] + thiomethyl-sulphoxide-acetaminophen-glucuronide [cytosol] | several | - | - | -
thiosulfate(2-) diffusion extracellular to periplasm | thiosulfate(2-) [extracellular space] ⇌ thiosulfate(2-) [periplasm] | several | - | - | -
thiosulfate transport via ABC system, periplasmatic | ATP [cytosol] + H2O [cytosol] + thiosulfate(2-) [periplasm] → ADP [cytosol] + H+ [cytosol] + phosphate [cytosol] + thiosulfate(2-) [cytosol] | several | 3.6.3.25 | - | -
L-tyrosine diffusion extracellular to periplasm | L-tyrosine [extracellular space] ⇌ L-tyrosine [periplasm] | several | - | - | -
L-tyrosine reversible transport via proton symport, periplasmatic | H+ [periplasm] + L-tyrosine [periplasm] ⇌ H+ [cytosol] + L-tyrosine [cytosol] | several | - | - | -
uracil diffusion extracellular to periplasm | uracil [extracellular space] ⇌ uracil [periplasm] | several | - | - | -
uracil transport in via proton symport, periplasmatic | H+ [periplasm] + uracil [periplasm] → H+ [cytosol] + uracil [cytosol] | several | - | - | -
Uridine diffusion extracellular to periplasm | Uridine [extracellular space] ⇌ Uridine [periplasm] | several | - | - | -
Uridine Transport in via Proton Symport Reversible, periplasmatic | H+ [periplasm] + Uridine [periplasm] ⇌ H+ [cytosol] + Uridine [cytosol] | several | - | - | -
Uridine Transport in via Sodium Symport, periplasmatic | Sodium [periplasm] + Uridine [periplasm] → Sodium [cytosol] + Uridine [cytosol] | several | - | - | -
L-valine diffusion extracellular to periplasm | L-valine [extracellular space] ⇌ L-valine [periplasm] | several | - | - | -
L-valine transport via ABC system, periplasmatic | ATP [cytosol] + H2O [cytosol] + L-valine [periplasm] → ADP [cytosol] + H+ [cytosol] + phosphate [cytosol] + L-valine [cytosol] | several | - | - | -
L-valine reversible transport via proton symport, periplasmatic | H+ [periplasm] + L-valine [periplasm] ⇌ H+ [cytosol] + L-valine [cytosol] | several | - | - | -
Xanthine diffusion extracellular to periplasm | Xanthine [extracellular space] ⇌ Xanthine [periplasm] | several | - | - | -
xanthine transport in via proton symport, periplasmatic | H+ [periplasm] + Xanthine [periplasm] → H+ [cytosol] + Xanthine [cytosol] | several | - | - | -
aldehydo-D-xylose diffusion extracellular to periplasm | aldehydo-D-xylose [extracellular space] ⇌ aldehydo-D-xylose [periplasm] | several | - | - | -
D-xylose transport via ABC system, periplasmatic | ATP [cytosol] + H2O [cytosol] + aldehydo-D-xylose [periplasm] → ADP [cytosol] + H+ [cytosol] + phosphate [cytosol] + aldehydo-D-xylose [cytosol] | several | - | - | -
D-Xylose Reversible Transport, periplasmatic | aldehydo-D-xylose [periplasm] ⇌ aldehydo-D-xylose [cytosol] | several | - | - | -
Zinc diffusion extracellular to periplasm | Zinc [extracellular space] ⇌ Zinc [periplasm] | several | - | - | -
zinc transport via ABC system, periplasmatic | ATP [cytosol] + H2O [cytosol] + Zinc [periplasm] → ADP [cytosol] + H+ [cytosol] + phosphate [cytosol] + Zinc [cytosol] | several | 3.6.3.5 | - | -